D-Glutamine and D-glutamate metabolism in Dermabacter vaginalis
Subsystem of 1630135.4 (emmamglass/ProbioticsAndWomensHealth), a genome-scale metabolic model of Dermabacter vaginalis. It holds 3 reactions and 4 genes.
The model file names no subsystems; reactions are grouped by the subsystem or pathway that their identifiers have in BiGG, VMH, KEGG or MetaCyc, so a group may be only a fragment of its pathway.
Identifiers like dva:DAD186_14640 are KEGG genes, often of other species, which seem to stand in for this genome's matching genes.

reaction | equation | compartment | EC | gene rule | PMID
Glutamate Racemase | L-Glutamate <=> D-Glutamate | cytosol | 5.1.1.3 | dva:DAD186_14640 | -
UDP-N-acetylmuramoyl-L-alanine:D-glutamate ligase(ADP-forming) | UDP-N-acetylmuramoyl-L-alanine + ATP + D-Glutamate => UDP-N-acetylmuramoyl-L-alanyl-D-glutamate + ADP + Phosphate + H+ | cytosol | 6.3.2.9 | dva:DAD186_16080 | -
UDP-N-acetylmuramate:L-alanine ligase (ADP-forming) | UDP-MurNAc + ATP + L-Alanine => UDP-N-acetylmuramoyl-L-alanine + ADP + Phosphate + H+ | cytosol | 6.3.2.8 | dva:DAD186_16050 or ndk:I601_2734 | -

Genes: dva:DAD186_14640, dva:DAD186_16050, ndk:I601_2734, dva:DAD186_16080